One subsystem of W298_S161.asm1 (Gibbons-Lab/2023_cdiff_venturelli), a genome-scale metabolic model of an organism or community that the file does not name: 6 reactions and 1 gene.
The model file names no subsystems; reactions are grouped by the subsystem or pathway that their identifiers have in BiGG, VMH, KEGG or MetaCyc, so a group may be only a fragment of its pathway.

reaction | equation | compartment | EC | gene rule | PMID
NADH hydratase | H2O + NADH → (R)-NADHX | cytosol | - | none (spontaneous) | -
NADHX epimerase | Adenosine 5'-(3-{5-[(2S)-5-carbamoyl-2-hydroxy-3,4-dihydropyridin-1-yl]-5-deoxy-?-D-ribofuranosyl} dihydrogen diphosphate) ⇌ (R)-NADHX | cytosol | - | W298_S161_k141_32_89 | -
NADHX dehydratase | ADP + Adenosine 5'-(3-{5-[(2S)-5-carbamoyl-2-hydroxy-3,4-dihydropyridin-1-yl]-5-deoxy-?-D-ribofuranosyl} dihydrogen diphosphate) → AMP + H+ + NADH + Phosphate | cytosol | - | W298_S161_k141_32_89 | -
NADPH hydratase | H2O + NADPH → (R)-NADPHX | cytosol | - | none (spontaneous) | -
NADPHX epimerase | (R)-NADPHX ⇌ (S)-NADPHX | cytosol | - | W298_S161_k141_32_89 | -
NADPHX dehydratase | ADP + (S)-NADPHX → AMP + H+ + NADPH + Phosphate | cytosol | - | W298_S161_k141_32_89 | -

Subsystem: Metabolite Repair